Path2Models BMID000000140806: Glycerophospholipid metabolism
Organism: Xanthomonas oryzae pv. oryzae (strain PXO99A)
20 reactions and 19 genes.
The model assigns no subsystems; reactions are grouped by the KEGG pathway of their KEGG reaction, so a group may be only a fragment of its pathway. Arrows are two-way because the pipeline did not curate directions.

- H(+) + CMP + 3-sn-phosphatidyl-L-serine ⇌ a CDP-diacylglycerol + L-serine in the intracellular. CDP-diacylglycerol:L-serine 3-phosphatidyltransferase (EC 2.7.8.8), encoded by PXO_00927 or PXO_03188.
- H(+) + diphosphate(3-) + a CDP-diacylglycerol ⇌ H(+) + a 1,2-diacylglycerol-3-phosphate + CTP(3-) in the intracellular. CTP:phosphatidate cytidyltransferase (EC 2.7.7.41), encoded by PXO_01126.
- a 1,2-diacylglycerol-3-phosphate + CoA ⇌ 1-acyl-sn-glycerol 3-phosphate + acyl-CoA in the intracellular. acyl-CoA:1-acyl-sn-glycerol-3-phosphate 2-O-acyltransferase (EC 2.3.1.51), encoded by PXO_03575 or PXO_03735.
- CoA + 1-acyl-sn-glycerol 3-phosphate ⇌ acyl-CoA + sn-glycerol 3-phosphate(2-) in the intracellular. acyl-CoA:sn-glycerol-3-phosphate 1-O-acyltransferase (EC 2.3.1.15), encoded by PXO_03607.
- H2O + sn-glycerol 3-phosphate(2-) ⇌ H(+) + 1,2-diacyl-sn-glycerol + sn-glycerol 3-phosphate(2-) in the intracellular. Phosphatidylglycerol cholinephosphohydrolase (EC 3.1.4.3), encoded by PXO_01545 or PXO_02511.
- H(+) + a 1,2-diacylglycerol-3-phosphate + ADP ⇌ ATP + 1,2-diacyl-sn-glycerol in the intracellular. ATP:1,2-diacylglycerol 3-phosphotransferase (EC 2.7.1.107), encoded by PXO_04654.
- H(+) + choline phosphate + 1,2-diacyl-sn-glycerol ⇌ a 1,2-diacyl-sn-glycero-3-phosphocholine + H2O in the intracellular. Phosphatidylcholine cholinephosphohydrolase (EC 3.1.4.3), encoded by PXO_01545 or PXO_02511.
- H2O + sn-glycero-3-phosphoethanolamine zwitterion ⇌ phosphoethanolamine + 1,2-diacyl-sn-glycerol in the intracellular. Phosphatidylethanolamine ethanolaminephosphohydrolase (EC 3.1.4.3), encoded by PXO_01545 or PXO_02511.
- 1,2-diacyl-sn-glycerol + phosphate ⇌ a 1,2-diacylglycerol-3-phosphate + H2O in the intracellular. 1,2-diacyl-sn-glycerol 3-phosphate phosphohydrolase (EC 3.1.3.4, 3.1.3.81), encoded by PXO_04654.
- H(+) + a 1,2-diacylglycerol-3-phosphate + CDP ⇌ 1,2-diacyl-sn-glycerol + CTP(3-) in the intracellular. CTP:1,2-diacyl-sn-glycerol 3-phosphotransferase (EC 2.7.1.174), encoded by PXO_04654.
- H2O + sn-glycero-3-phosphoethanolamine zwitterion ⇌ H(+) + ethanolamine + sn-glycerol 3-phosphate(2-) in the intracellular. sn-Glycero-3-phosphoethanolamine glycerophosphohydrolase (EC 3.1.4.2, 3.1.4.46), encoded by PXO_02734 or PXO_03494.
- NH4(+) + acetaldehyde ⇌ ethanolamine in the intracellular. ethanolamine ammonia-lyase (acetaldehyde-forming) (EC 4.3.1.7), encoded by PXO_00363.
- ethanolamine + 3-sn-phosphatidyl-L-serine ⇌ sn-glycero-3-phosphoethanolamine zwitterion + L-serine in the intracellular. L-1-phosphatidylethanolamine:L-serine phosphatidyltransferase (EC 2.7.8.29), encoded by PXO_01257.
- H(+) + 3-sn-phosphatidyl-L-serine ⇌ CO(2) + sn-glycero-3-phosphoethanolamine zwitterion in the intracellular. Phsophatidyl-L-serine carboxy-lyase (EC 4.1.1.65), encoded by PXO_01257.
- H(+) + NADH(2-) + glycerone phosphate ⇌ sn-glycerol 3-phosphate(2-) + NAD(+) in the intracellular. sn-Glycerol-3-phosphate:NAD+ 2-oxidoreductase (EC 1.1.1.261, 1.1.1.8, 1.1.1.94), encoded by PXO_03969.
- H(+) + NADPH + glycerone phosphate ⇌ NADP(+) + sn-glycerol 3-phosphate(2-) in the intracellular. sn-Glycerol-3-phosphate:NADP+ 2-oxidoreductase (EC 1.1.1.261, 1.1.1.94), encoded by PXO_03969.
- H2O + L-alpha-glycerophosphocholine ⇌ H(+) + sn-glycerol 3-phosphate(2-) + choline in the intracellular. sn-Glycero-3-phosphocholine glycerophosphohydrolase (EC 3.1.4.2, 3.1.4.46), encoded by PXO_02734 or PXO_03494.
- H(+) + CMP + 3-(3-sn-phosphatidyl)-sn-glycerol 1-phosphate ⇌ a CDP-diacylglycerol + sn-glycerol 3-phosphate(2-) in the intracellular. CDP-diacylglycerol:sn-glycerol-3-phosphate 3-phosphatidyltransferase (EC 2.7.8.5), encoded by PXO_00581 or PXO_02967.
- H(+) + CMP + a cardiolipin ⇌ a CDP-diacylglycerol + sn-glycerol 3-phosphate(2-) in the intracellular. CDP-diacylglycerol:phosphatidylglycerol 3-phosphatidyltransferase (EC 2.7.8.-, 2.7.8.5), encoded by PXO_03233 or PXO_03470 or PXO_05796.
- alditol + a cardiolipin ⇌ 2 sn-glycerol 3-phosphate(2-) in the intracellular. R07390 (EC 2.7.8.-), encoded by PXO_03233 or PXO_03470 or PXO_05796.

Genes: PXO_00927, PXO_03188, PXO_03575, PXO_03735, PXO_03607, PXO_04654, PXO_01545, PXO_02511, PXO_02734, PXO_03494, PXO_03969, PXO_00363, PXO_01126, PXO_01257, PXO_00581, PXO_02967, PXO_03233, PXO_03470, PXO_05796